One subsystem of Staphylococcus aureus subsp. aureus USA300_TCH1516_GCF_000017085.1.seed (wupeng1998/PEAR), a genome-scale metabolic model of Staphylococcus aureus subsp. aureus USA300: 70 reactions and 57 genes.
The model file names no subsystems; reactions are grouped by the subsystem or pathway that their identifiers have in BiGG, VMH, KEGG or MetaCyc, so a group may be only a fragment of its pathway.

1. XTP pyrophosphohydrolase, EC 3.6.1.-, 3.6.1.19, 3.6.1.66
   H2O + XTP → PPi + 2 H+ + XMP  (cytosol)
   Genes: WP_000659322.1

2. Xanthosine-5'-phosphate:L-glutamine amido-ligase (AMP-forming), EC 6.3.5.2
   H2O + ATP + L-Glutamine + XMP → PPi + AMP + L-Glutamate + 3 H+ + GMP  (cytosol)
   Genes: WP_000424966.1 or WP_000424966.1

3. inosine-5'-phosphate:NADP+ oxidoreductase (aminating), EC 1.6.6.8, 1.7.1.7
   NADPH + 2 H+ + GMP → NADP + NH3 + IMP  (cytosol)
   Genes: WP_000688126.1

4. IMP:L-aspartate ligase (GDP-forming), EC 6.3.4.4
   GTP + L-Aspartate + IMP → Phosphate + GDP + 2 H+ + Adenylosuccinate  (cytosol)
   Genes: WP_000095327.1

5. N6-(1,2-dicarboxyethyl)AMP AMP-lyase (fumarate-forming), EC 4.3.2.2
   Adenylosuccinate ⇌ AMP + Fumarate  (cytosol)
   Genes: WP_000572878.1 or WP_000572878.1

6. 1-(5'-Phosphoribosyl)-5-amino-4-(N-succinocarboxamide)-imidazole AMP-lyase, EC 4.3.2.2
   SAICAR ⇌ H+ + Fumarate + AICAR  (cytosol)
   Genes: WP_000572878.1

7. 1-(5'-Phosphoribosyl)-5-amino-4-imidazolecarboxamide:pyrophosphate phosphoribosyltransferase, EC 2.4.2.7
   PPi + H+ + AICAR ⇌ PRPP + 5-Amino-4-imidazolecarboxyamide  (cytosol)
   Genes: WP_000364542.1

8. IMP:diphosphate phospho-D-ribosyltransferase, EC 2.4.2.8
   PRPP + HYXN → PPi + H+ + IMP  (cytosol)
   Genes: WP_000551283.1

9. Inosine 5'-monophosphate phosphohydrolase, EC 3.1.3.5, 3.1.3.99
   H2O + IMP → Phosphate + Inosine  (cytosol)
   Genes: WP_000645780.1

10. inosine:phosphate alpha-D-ribosyltransferase, EC 2.4.2.1, 2.4.2.15
   Phosphate + Inosine ⇌ HYXN + Ribose 1-phosphate  (cytosol)
   Genes: WP_000160304.1 or WP_000843292.1

11. Inosine ribohydrolase, EC 3.2.2.1, 3.2.2.2, 3.2.2.8
   H2O + Inosine ⇌ D-Ribose + HYXN  (cytosol)
   Genes: WP_000823215.1

12. Adenosine ribohydrolase, EC 3.2.2.1, 3.2.2.7, 3.2.2.8
   H2O + Adenosine ⇌ D-Ribose + Adenine  (cytosol)
   Genes: WP_000823215.1

13. AMP:diphosphate phospho-D-ribosyltransferase, EC 2.4.2.7, 2.4.2.8
   PRPP + Adenine → PPi + AMP + H+  (cytosol)
   Genes: WP_000364542.1

14. Adenosine:phosphate alpha-D-ribosyltransferase, EC 2.4.2.1
   Phosphate + Adenosine ⇌ Adenine + Ribose 1-phosphate  (cytosol)
   Genes: WP_000160304.1 or WP_000843292.1

15. Deoxyadenosine:orthophosphate ribosyltransferase, EC 2.4.2.1
   Phosphate + Deoxyadenosine ⇌ Adenine + deoxyribose-1-phosphate  (cytosol)
   Genes: WP_000160304.1 or WP_000843292.1

16. Deoxyguanosine:orthophosphate ribosyltransferase, EC 2.4.2.1, 2.4.2.4
   Phosphate + Deoxyguanosine ⇌ Guanine + deoxyribose-1-phosphate  (cytosol)
   Genes: WP_000160304.1 or WP_000843292.1

17. guanosine:phosphate alpha-D-ribosyltransferase, EC 2.4.2.1, 2.4.2.15
   Phosphate + Guanosine ⇌ Guanine + Ribose 1-phosphate  (cytosol)
   Genes: WP_000160304.1 or WP_000843292.1

18. GMP:diphosphate 5-phospho-alpha-D-ribosyltransferase, EC 2.4.2.22, 2.4.2.7, 2.4.2.8
   PRPP + Guanine → PPi + H+ + GMP  (cytosol)
   Genes: WP_000551283.1

19. Guanosine 5'-monophosphate phosphohydrolase, EC 3.1.3.5
   H2O + GMP → Phosphate + Guanosine  (cytosol)
   Genes: WP_000645780.1

20. ATP:GMP phosphotransferase, EC 2.7.4.8
   ATP + H+ + GMP ⇌ ADP + GDP  (cytosol)
   Genes: WP_000368227.1

21. Xanthosine:orthophosphate ribosyltransferase, EC 2.4.2.-, 2.4.2.1
   Phosphate + Xanthosine ⇌ XAN + Ribose 1-phosphate  (cytosol)
   Genes: WP_000160304.1 or WP_000843292.1

22. XMP:pyrophosphate phosphoribosyltransferase, EC 2.4.2.22, 2.4.2.8
   PRPP + XAN → PPi + H+ + XMP  (cytosol)
   Genes: WP_000421410.1

23. Xanthosine 5'-phosphate phosphohydrolase, EC 3.1.3.5
   H2O + XMP → Phosphate + Xanthosine  (cytosol)
   Genes: WP_000645780.1

24. IMP:NAD+ oxidoreductase, EC 1.1.1.205
   H2O + NAD + IMP ⇌ NADH + H+ + XMP  (cytosol)
   Genes: WP_000264071.1

25. Deoxyinosine:orthophosphate ribosyltransferase, EC 2.4.2.1, 2.4.2.4
   Phosphate + Deoxyinosine ⇌ HYXN + deoxyribose-1-phosphate  (cytosol)
   Genes: WP_000160304.1 or WP_000843292.1

26. IMP 1,2-hydrolase (decyclizing), EC 2.1.2.3, 3.5.4.10
   H2O + IMP ⇌ FAICAR  (cytosol)
   Genes: WP_000709291.1

27. 10-Formyltetrahydrofolate:5'-phosphoribosyl-5-amino-4-imidazolecarboxamide formyltransferase, EC 2.1.2.3
   10-Formyltetrahydrofolate + AICAR ⇌ Tetrahydrofolate + FAICAR  (cytosol)
   Genes: WP_000709291.1

28. 10-Formyltetrahydrofolate:5'-phosphoribosylglycinamide formyltransferase, EC 2.1.2.2
   10-Formyltetrahydrofolate + GAR ⇌ H+ + Tetrahydrofolate + N-Formyl-GAR  (cytosol)
   Genes: WP_000238664.1

29. 5'-Phosphoribosylformylglycinamide:L-glutamine amido-ligase (ADP-forming), EC 6.3.5.3
   H2O + ATP + L-Glutamine + N-Formyl-GAR → ADP + Phosphate + L-Glutamate + H+ + 5'-Phosphoribosylformylglycinamidine  (cytosol)
   Genes: WP_000032727.1 and WP_000666799.1 and WP_000848350.1

30. 2-(Formamido)-N1-(5-phosphoribosyl)acetamidine cyclo-ligase (ADP-forming), EC 6.3.3.1
   ATP + 5'-Phosphoribosylformylglycinamidine → ADP + Phosphate + H+ + AIR  (cytosol)
   Genes: WP_000030812.1

31. 5-amino-1-(5-phospho-D-ribosyl)imidazole:carbon-dioxide ligase (ADP-forming), EC 6.3.4.18
   ATP + H2CO3 + AIR → ADP + Phosphate + H+ + 5-phosphoribosyl-5-carboxyaminoimidazole  (cytosol)
   Genes: WP_001010412.1

32. 5-carboxyamino-1-(5-phospho-D-ribosyl)imidazole carboxymutase, EC 5.4.99.18
   5-phosphoribosyl-5-carboxyaminoimidazole ⇌ 5'-Phosphoribosyl-4-carboxy-5-aminoimidazole  (cytosol)
   Genes: WP_000861572.1

33. 1-(5-Phosphoribosyl)-5-amino-4-carboxyimidazole:L-aspartate ligase (ADP-forming), EC 6.3.2.6
   ATP + L-Aspartate + 5'-Phosphoribosyl-4-carboxy-5-aminoimidazole → ADP + Phosphate + H+ + SAICAR  (cytosol)
   Genes: WP_000174053.1

34. 5-phosphoribosylamine:diphosphate phospho-alpha-D-ribosyltransferase (glutamate-amidating), EC 2.4.2.14
   H2O + L-Glutamine + PRPP → PPi + L-Glutamate + H+ + 5-Phosphoribosylamine  (cytosol)
   Genes: WP_000483713.1

35. 5-Phospho-D-ribosylamine:glycine ligase (ADP-forming), EC 6.3.4.13
   ATP + Glycine + 5-Phosphoribosylamine → ADP + Phosphate + H+ + GAR  (cytosol)
   Genes: WP_001101908.1

36. guanosine-3',5'-bis(diphosphate) 3'-diphosphohydrolase, EC 3.1.7.2
   H2O + Guanosine 3',5'-bis(diphosphate) → PPi + GDP  (cytosol)
   Genes: WP_001058583.1

37. ATP:AMP phosphotransferase, EC 2.7.4.3
   ATP + AMP + H+ ⇌ 2 ADP  (cytosol)
   Genes: WP_001021468.1

38. 2'-Deoxyguanosine 5'-triphosphate:oxydized-thioredoxin 2'-oxidoreductase, EC 1.17.4.2
   GTP + trdrd → H2O + dGTP + trdox  (cytosol)
   Genes: WP_001071717.1

39. dGTP:pyruvate 2-O-phosphotransferase, EC 2.7.1.40
   Pyruvate + dGTP ⇌ Phosphoenolpyruvate + H+ + dGDP  (cytosol)
   Genes: WP_001232648.1

40. dATP:pyruvate 2-O-phosphotransferase, EC 2.7.1.40
   Pyruvate + dATP ⇌ Phosphoenolpyruvate + H+ + dADP  (cytosol)
   Genes: WP_001232648.1

41. ATP:dAMP phosphotransferase, EC 2.7.4.11, 2.7.4.3
   ATP + H+ + dAMP ⇌ ADP + dADP  (cytosol)
   Genes: WP_001021468.1

42. ATP:dADP phosphotransferase, EC 2.7.4.6
   ATP + dADP ⇌ ADP + dATP  (cytosol)
   Genes: WP_000442480.1

43. ATP:(d)GMP phosphotransferase, EC 2.7.4.12, 2.7.4.8
   ATP + H+ + dGMP ⇌ ADP + dGDP  (cytosol)
   Genes: WP_000368227.1

44. ATP:dGDP phosphotransferase, EC 2.7.4.6
   ATP + dGDP ⇌ ADP + dGTP  (cytosol)
   Genes: WP_000442480.1

45. 2'-Deoxyguanosine 5'-triphosphate diphosphohydrolase, EC 3.6.1.-, 3.6.1.19
   H2O + dGTP → PPi + 2 H+ + dGMP  (cytosol)
   Genes: WP_000951448.1

46. 2'-Deoxyguanosine 5'-monophosphate phosphohydrolase, EC 3.1.3.5
   H2O + dGMP → Phosphate + Deoxyguanosine  (cytosol)
   Genes: WP_000538141.1 or WP_000645780.1

47. ATP:deoxyguanosine 5'-phosphotransferase, EC 2.7.1.113
   ATP + Deoxyguanosine → ADP + H+ + dGMP  (cytosol)
   Genes: WP_001039519.1 and WP_001067262.1

48. ATP:GDP phosphotransferase, EC 2.7.4.6
   ATP + GDP ⇌ ADP + GTP  (cytosol)
   Genes: WP_000442480.1

49. Adenosine 5'-monophosphate phosphohydrolase, EC 3.1.3.5
   H2O + AMP → Phosphate + Adenosine  (cytosol)
   Genes: WP_000645780.1

50. ATP:IDP phosphotransferase, EC 2.7.4.6
   ATP + IDP ⇌ ADP + ITP  (cytosol)
   Genes: WP_000442480.1

51. Inosine 5'-triphosphate pyrophosphohydrolase, EC 3.6.1.-, 3.6.1.19, 3.6.1.8
   H2O + ITP → PPi + 2 H+ + IMP  (cytosol)
   Genes: WP_000659322.1

52. ADPribose ribophosphohydrolase, EC 3.6.1.-, 3.6.1.13, 3.6.1.21
   H2O + ADPribose → AMP + 2 H+ + ribose-5-phosphate  (cytosol)
   Genes: WP_000365246.1

53. 2'-Deoxyadenosine 5'-diphosphate:oxidized-thioredoxin 2'-oxidoreductase, EC 1.17.4.1
   ADP + trdrd → H2O + dADP + trdox  (cytosol)
   Genes: WP_000562498.1 and WP_000692521.1 and WP_000855505.1

54. GTP:pyruvate 2-O-phosphotransferase, EC 2.7.1.40
   Pyruvate + GTP → GDP + Phosphoenolpyruvate + H+  (cytosol)
   Genes: WP_001232648.1

55. ATP:GTP 3'-diphosphotransferase, EC 2.7.6.5
   ATP + GTP → AMP + 2 H+ + Guanosine 5'-triphosphate,3'-diphosphate  (cytosol)
   Genes: WP_000289136.1 or WP_001077683.1 or WP_001058583.1

56. ATP diphosphate-lyase (cyclizing; 3',5'-cyclic-AMP-forming), EC 4.6.1.1
   ATP → PPi + H+ + cAMP  (cytosol)
   Genes: WP_000224622.1

57. Urea amidohydrolase, EC 3.5.1.5
   H2O + 2 H+ + Urea → CO2 + 2 NH3  (cytosol)
   Genes: (WP_000002973.1 and WP_000344352.1 and WP_000565255.1 and WP_000634589.1) or (WP_000008673.1 and WP_000612128.1 and WP_000545928.1)

58. 2',3'-Cyclic AMP 3'-nucleotidohydrolase, EC 3.1.4.16
   H2O + 2',3'-Cyclic AMP → H+ + 3'-AMP  (cytosol)
   Genes: WP_000065035.1 or WP_000414177.1

59. 2',3'-Cyclic GMP 3'-nucleotidohydrolase, EC 3.1.4.16
   H2O + 2',3'-Cyclic GMP → H+ + Gp  (cytosol)
   Genes: WP_000065035.1 or WP_000414177.1

60. GTP phosphohydrolase (vesicle-releasing), EC 3.6.1.15, 3.6.1.5, 3.6.5.1
   H2O + GTP → Phosphate + GDP + H+  (cytosol)
   Genes: WP_000847933.1

61. GTP diphosphohydrolase (diphosphate-forming), EC 3.6.1.19, 3.6.1.8
   H2O + GTP → PPi + 2 H+ + GMP  (cytosol)
   Genes: WP_000951448.1

62. 2'-Deoxyguanosine 5'-diphosphate:oxidized-thioredoxin 2'-oxidoreductase, EC 1.17.4.1
   GDP + trdrd → H2O + dGDP + trdox  (cytosol)
   Genes: (WP_000562498.1 and WP_000692521.1 and WP_000855505.1) or WP_001065801.1 or WP_000240662.1 or WP_001018928.1

63. ATP:carbamate phosphotransferase, EC 2.7.2.2
   ATP + CO2 + NH3 ⇌ ADP + 2 H+ + Carbamoylphosphate  (cytosol)
   Genes: WP_000036757.1 or WP_001074342.1 or WP_000660034.1

64. ATP diphosphohydrolase (diphosphate-forming), EC 3.6.1.8
   H2O + ATP → PPi + AMP + 2 H+  (cytosol)
   Genes: WP_000951448.1

65. 2'-Deoxyinosine-5'-triphosphate pyrophosphohydrolase, EC 3.6.1.-, 3.6.1.19
   H2O + dITP → PPi + 2 H+ + dIMP  (cytosol)
   Genes: WP_000659322.1

66. 2'-Deoxyadenosine 5'-triphosphate:oxydized-thioredoxin 2'-oxidoreductase, EC 1.17.4.2
   ATP + trdrd → H2O + dATP + trdox  (cytosol)
   Genes: WP_001071717.1

67. rxn04457
   5-Hydroxy-2-oxo-4-ureido-2,5-dihydro-1H-imidazole-5-carboxylate → CO2 + (R)-Allantoin  (cytosol)

68. 3'-phosphoadenylyl-sulfate sulfohydrolase, EC 3.6.1.9, 3.6.2.2
   Adenosine 3-5-bisphosphate + Sulfate + 2 H+ → H2O + 3-phosphoadenylylsulfate  (cytosol)

69. ATP:deoxyadenosine 5'-phosphotransferase, EC 2.7.1.76
   ATP + Deoxyadenosine → ADP + H+ + dAMP  (cytosol)
   Genes: WP_001039519.1 and WP_001067262.1

70. 2'-Deoxyadenosine 5'-monophosphate phosphohydrolase, EC 3.1.3.5
   H2O + dAMP → Phosphate + Deoxyadenosine  (cytosol)
   Genes: WP_000645780.1

Subsystem: Purine metabolism